One subsystem of P3_G12 (Mvgnu/glyclact), a genome-scale metabolic model of an organism or community that the file does not name: 8 reactions and 11 genes.
The model file names no subsystems; reactions are grouped by the subsystem or pathway that their identifiers have in BiGG, VMH, KEGG or MetaCyc, so a group may be only a fragment of its pathway.

1. Alanine racemase, EC 5.1.1.1
   L-Alanine ⇌ D-Alanine  (cytosol)
   Genes: LHLLFIHP_00796 or LHLLFIHP_01337

2. D-Amino acid dehydrogenase, EC 1.4.99.1
   D-Alanine + FAD + H2O → FADH2 + Ammonium + Pyruvate  (cytosol)
   Genes: LHLLFIHP_00300

3. L-alanine transaminase, EC 2.6.1.2
   2-Oxoglutarate + L-Alanine ⇌ L-Glutamate + Pyruvate  (cytosol)
   Genes: LHLLFIHP_02758 or LHLLFIHP_03143 or LHLLFIHP_03147 or LHLLFIHP_03507

4. Aspartate transaminase, EC 2.6.1.1
   2-Oxoglutarate + L-Aspartate ⇌ L-Glutamate + Oxaloacetate  (cytosol)
   Genes: LHLLFIHP_03143 or LHLLFIHP_03507

5. L-asparaginase, EC 3.5.1.1, 3.5.1.38, 3.5.5.4
   L-Asparagine + H2O → L-Aspartate + Ammonium  (cytosol)
   Genes: LHLLFIHP_00213 or LHLLFIHP_02940

6. Asparagine synthase (glutamine-hydrolysing), EC 6.3.5.4
   L-Aspartate + ATP + L-Glutamine + H2O → AMP + L-Asparagine + L-Glutamate + H+ + Diphosphate  (cytosol)
   Genes: LHLLFIHP_02940

7. L-aspartate oxidase, EC 1.4.3.16, 1.4.3.2
   L-Aspartate + H2O + O2 → Hydrogen peroxide + Ammonium + Oxaloacetate  (cytosol)
   Genes: LHLLFIHP_00766

8. L-aspartase, EC 4.3.1.1
   L-Aspartate → Fumarate + Ammonium  (cytosol)
   Genes: LHLLFIHP_03170

Subsystem: Alanine and Aspartate Metabolism